Galactose metabolism in Saccharomyces cerevisiae S288C
Subsystem of The Consensus Genome-Scale Metabolic Model of Yeast (nsdeshmukh306-ai/cncm-i745-digital-twin), a genome-scale metabolic model of Saccharomyces cerevisiae S288C. It holds 10 reactions and 6 genes.

- ATP + alpha-D-Galactose → ADP + alpha-D-galactose 1-phosphate + H+ in the cytoplasm. ATP:alpha-D-galactose 1-phosphotransferase, encoded by GAL3. KEGG R01092; MetaNetX MNXR99985. added after new annotation (PR #142)
- alpha-D-galactose 1-phosphate + H+ + UTP → diphosphate + UDP-D-galactose in the cytoplasm. galactose-1-phosphate uridylyltransferase (EC 2.7.7.12), encoded by GAL7. KEGG R00502; MetaNetX MNXR100014.
- UDP-D-glucose ⇌ UDP-D-galactose in the cytoplasm. UDPglucose 4-epimerase (EC 5.1.3.2, 5.1.3.3), encoded by GAL10. KEGG R00291; MetaNetX MNXR143428. MetaNetX ID curated (PR #220) | KEGG ID curated (PR #220)
- alpha-D-galactose 1-phosphate + UDP-D-glucose ⇌ D-glucose 1-phosphate + UDP-D-galactose in the cytoplasm. UDPglucose--hexose-1-phosphate uridylyltransferase (EC 2.7.7.12), encoded by GAL7. KEGG R00955; MetaNetX MNXR143436. MetaNetX ID curated (PR #220)
- D-glucose 1-phosphate + H+ + UTP ⇌ diphosphate + UDP-D-glucose in the cytoplasm. UTP-glucose-1-phosphate uridylyltransferase (EC 2.7.7.9), encoded by YHL012W or UGP1. PMID 7588797. KEGG R00289; MetaNetX MNXR143121. MetaNetX ID curated (PR #220)
- ATP + D-tagatose → ADP + H+ + D-tagatofuranose 6-phosphate in the cytoplasm. ATP:D-tagatose 6-phosphotransferase (EC 2.7.1.101), no gene assigned. KEGG R02927; MetaNetX MNXR107830. added after the Biolog update (PR #149); seed:rxn02094;D-tagatose_C Source
- D-tagatofuranose 6-phosphate ⇌ D-fructose 6-phosphate in the cytoplasm. D-tagatose 6-phosphate 4-epimerase, no gene assigned. added after the Biolog update (PR #149); D-tagatose_C Source
- H2O + stachyose → D-galactose + raffinose in the cytoplasm. a-galactosidase (stachyose) (EC 3.2.1.22), no gene assigned. KEGG R03634; MetaNetX MNXR100010. metabolites observed in metabolomics data (PR #156)
- ATP + D-galactose → ADP + alpha-D-galactose 1-phosphate + H+ in the cytoplasm. galactokinase (EC 2.7.1.6), encoded by GAL1. KEGG R01092; MetaNetX MNXR99985.
- sucrose + stachyose → 2 raffinose in the cytoplasm. stachyose synthase (EC 2.4.1.-), no gene assigned. MetaNetX MNXR122225. metabolites observed in metabolomics data (PR #156)